Fructose and mannose metabolism in an organism or community that the file does not name
Subsystem of HOT1A3_carveme_annotations_gapfill_model_SEED_model (wosnat/HOT1A3-model), a genome-scale metabolic model of an organism or community that the file does not name. It holds 5 reactions and 5 genes.
The model file names no subsystems; reactions are grouped by the subsystem or pathway that their identifiers have in BiGG, VMH, KEGG or MetaCyc, so a group may be only a fragment of its pathway.

- D-fructose-1-phosphate <-> Glycerone-phosphate + D-Glyceraldehyde in the cytosol_0. D-Fructose 1-phosphate D-glyceraldehyde-3-phosphate-lyase (EC 4.1.2.13), encoded by ACZ81_RS03955.
- L-Fuculose1-phosphate <-> Glycerone-phosphate + L-Lactaldehyde in the cytosol_0. L-Fuculose-1-phosphate lactaldehyde-lyase (EC 4.1.2.17), encoded by ACZ81_RS03225.
- D-mannose-6-phosphate <-> D-Mannose1-phosphate in the cytosol_0. D-Mannose 6-phosphate 1,6-phosphomutase (EC 5.4.2.8), encoded by ACZ81_RS09755 or ACZ81_RS17260.
- GTP + D-Mannose1-phosphate -> PPi + GDP-mannose in the cytosol_0. GTP:alpha-D-mannose-1-phosphate guanylyltransferase (EC 2.7.7.13), encoded by ACZ81_RS07965.
- GDP + D-Mannose1-phosphate -> Phosphate + GDP-mannose in the cytosol_0. GDP:D-mannose-1-phosphate guanylyltransferase (EC 2.7.7.22), encoded by ACZ81_RS07965.

Genes: ACZ81_RS03955, ACZ81_RS07965, ACZ81_RS03225, ACZ81_RS09755, ACZ81_RS17260